Lysine biosynthesis in an organism or community that the file does not name
Subsystem of allOutput (diCenzo-GC/S_meliloti_pSymA_swapping), a genome-scale metabolic model of an organism or community that the file does not name. It holds 10 reactions and 8 genes.
The model file names no subsystems; reactions are grouped by the subsystem or pathway that their identifiers have in BiGG, VMH, KEGG or MetaCyc, so a group may be only a fragment of its pathway.

1. N6-Acetyl-LL-2,6-diaminoheptanedioate amidohydrolase (rxn01972_c0), EC 3.5.1.47
   H2O + N-acetyl-LL-2,6-diaminopimelate ⇌ Acetate + LL-2,6-Diaminopimelate  (cytosol)
   Genes: smc02256

2. LL-2,6-Diaminoheptanedioate 2-epimerase (rxn01974_c0), EC 5.1.1.7
   LL-2,6-Diaminopimelate ⇌ meso-2,6-Diaminopimelate  (cytosol)
   Genes: smc03856

3. UDP-N-acetylmuramoyl-L-alanyl-D-glutamate:meso-2,6- (rxn02011_c0), EC 6.3.2.13
   ATP + meso-2,6-Diaminopimelate + UDP-N-acetylmuramoyl-L-alanyl-D-glutamate → H+ + ADP + Phosphate + UDP-N-acetylmuramoyl-L-alanyl-D-gamma-glutamyl-meso-2-6-diaminopimelate  (cytosol)
   Genes: smc01861

4. UDP-N-acetylmuramoyl-L-alanyl-D-glutamyl-meso-2,6- (rxn03164_c0), EC 6.3.2.10, 6.3.2.15
   ATP + UDP-N-acetylmuramoyl-L-alanyl-D-gamma-glutamyl-meso-2-6-diaminopimelate + Ala-Ala → H+ + ADP + Phosphate + UDP-N-acetylmuramoyl-L-alanyl-D-glutamyl-6-carboxy-L-lysyl-D-alanyl- D-alanine  (cytosol)
   Genes: smc01862

5. meso-2,6-Diaminoheptanedioate carboxy-lyase (rxn00313_c0), EC 4.1.1.20
   H+ + meso-2,6-Diaminopimelate → CO2 + L-Lysine  (cytosol)
   Genes: smc00723

6. N-Succinyl-LL-2,6-diaminoheptanedioate amidohydrolase (rxn01973_c0), EC 3.5.1.18
   H2O + N-Succinyl-L-2,6-diaminopimelate ⇌ Succinate + LL-2,6-Diaminopimelate  (cytosol)
   Genes: smc01096

7. rxn03012 (rxn03012_c0), EC 3.5.99.-
   L-2-Amino-6-oxopimelate → H+ + H2O + tetrahydrodipicolinate  (cytosol)
   Genes: none (spontaneous)

8. Succinyl-CoA:2,3,4,5-tetrahydropyridine-2,6-dicarboxylate (rxn03031_c0), EC 2.3.1.117
   H2O + Succinyl-CoA + tetrahydrodipicolinate ⇌ CoA + N-Succinyl-L-2-amino-6-oxopimelate  (cytosol)
   Genes: smc01732

9. N-Succinyl-L-2,6-diaminoheptanedioate:2-ocoglytarate (rxn03087_c0), EC 2.6.1.17
   L-Glutamate + N-Succinyl-L-2-amino-6-oxopimelate → 2-Oxoglutarate + N-Succinyl-L-2,6-diaminopimelate  (cytosol)
   Genes: unknown gene

10. 2,3,4,5-Tetrahydrodipicolinate:NADP+ oxidoreductase (rxn02929_c0), EC 1.3.1.26
   NADP + tetrahydrodipicolinate ⇌ H+ + NADPH + Dihydrodipicolinate  (cytosol)
   Genes: smc02837